# Cardiolipin Biosynthesis CL(11:0/21:0/i-21:0/22:0) (SMP0185592)

Organism: Homo sapiens
Category: Metabolite Pathway / Metabolic

## Description
Cardiolipin (CL) is an important component of the inner mitochondrial membrane where it constitutes about 20% of the total lipid composition. It is essential for the optimal function of numerous enzymes that are involved in mitochondrial energy metabolism (Wikipedia). Cardiolipin biosynthesis occurs mainly in the mitochondria, but there also exists an alternative synthesis route for CDP-diacylglycerol that takes place in the endoplasmic reticulum. This second route may supplement this pathway. All membrane-localized enzymes are coloured dark green in the image. First, dihydroxyacetone phosphate (or glycerone phosphate) from glycolysis is used by the cytosolic enzyme glycerol-3-phosphate dehydrogenase [NAD(+)] to synthesize sn-glycerol 3-phosphate. Second, the mitochondrial outer membrane enzyme glycerol-3-phosphate acyltransferase esterifies an acyl-group to the sn-1 position of sn-glycerol 3-phosphate to form 1-acyl-sn-glycerol 3-phosphate (lysophosphatidic acid or LPA). Third, the enzyme 1-acyl-sn-glycerol-3-phosphate acyltransferase converts LPA into phosphatidic acid (PA or 1,2-diacyl-sn-glycerol 3-phosphate) by esterifying an acyl-group to the sn-2 position of the glycerol backbone. PA is then transferred to the inner mitochondrial membrane to continue cardiolipin synthesis. Fourth, magnesium-dependent phosphatidate cytidylyltransferase catalyzes the conversion of PA into CDP-diacylglycerol. Fifth, CDP-diacylglycerol--glycerol-3-phosphate 3-phosphatidyltransferase synthesizes phosphatidylglycerophosphate (PGP). Sixth, phosphatidylglycerophosphatase and protein-tyrosine phosphatase dephosphorylates PGP to form phosphatidylglycerol (PG). Last, cardiolipin synthase catalyzes the synthesis of cardiolipin by transferring a phosphatidyl group from a second CDP-diacylglycerol to PG. It requires a divalent metal cation cofactor.

## References
PMID 16678169, PMID 21173190, PMID 22409430, PMID 18238778, PMID 16460752, PMID 24549054, PMID 7772607, PMID 14702039, PMID 17974005